Streptomycin biosynthesis in Pseudoxanthomonas suwonensis (strain 11-1)
Subsystem of Path2Models BMID000000141659, a genome-scale metabolic model of Pseudoxanthomonas suwonensis (strain 11-1). It holds 7 reactions and 10 genes.
The model assigns no subsystems; reactions are grouped by the KEGG pathway of their KEGG reaction, so a group may be only a fragment of its pathway. Arrows are two-way because the pipeline did not curate directions.

1. ATP:D-glucose 6-phosphotransferase, EC 2.7.1.1, 2.7.1.2
   H(+) + beta-D-glucose 6-phosphate(2-) + ADP <=> ATP + D-glucopyranose  (intracellular)
   Genes: Psesu_0207 or Psesu_1291

2. 1D-myo-Inositol 3-phosphate phosphohydrolase, EC 3.1.3.25
   H2O + 1D-myo-inositol 3-phosphate(2-) <=> myo-inositol + phosphate  (intracellular)
   Genes: Psesu_1867

3. dTDP-6-deoxy-L-talose:NADP+ 4-oxidoreductase, EC 1.1.1.133, 1.1.1.134
   H(+) + dTDP-4-dehydro-6-deoxy-L-mannose(2-) + NADPH <=> NADP(+) + dTDP-6-deoxy-beta-L-mannose  (intracellular)
   Genes: Psesu_2447

4. dTDP-4-dehydro-6-deoxy-D-glucose 3,5-epimerase, EC 5.1.3.13
   dTDP-4-dehydro-6-deoxy-L-mannose(2-) <=> dTDP-4-dehydro-6-deoxy-alpha-D-glucose  (intracellular)
   Genes: Psesu_2448

5. dTDPglucose 4,6-hydro-lyase, EC 4.2.1.46
   H2O + dTDP-4-dehydro-6-deoxy-alpha-D-glucose <=> dTDP-alpha-D-glucose  (intracellular)
   Genes: Psesu_2450 or Psesu_3002

6. dTTP:alpha-D-glucose-1-phosphate thymidylyltransferase, EC 2.7.7.24, 2.7.7.33
   H(+) + diphosphate(3-) + dTDP-alpha-D-glucose <=> H(+) + dTTP(3-) + alpha-D-glucose 1-phosphate(2-)  (intracellular)
   Genes: Psesu_2449

7. alpha-D-Glucose 1-phosphate 1,6-phosphomutase, EC 5.4.2.2, 5.4.2.5
   beta-D-glucose 6-phosphate(2-) <=> alpha-D-glucose 1-phosphate(2-)  (intracellular)
   Genes: Psesu_0157 or Psesu_2445